Lysine biosynthesis in Lacticaseibacillus rhamnosus
Subsystem of Lactobacillus rhamnosus strain Lrh39 (Tjmoutinho/Lactobacillus), a genome-scale metabolic model of Lacticaseibacillus rhamnosus. It holds 8 reactions and 6 genes.
The model file names no subsystems; reactions are grouped by the subsystem or pathway that their identifiers have in BiGG, VMH, KEGG or MetaCyc, so a group may be only a fragment of its pathway.

1. Acetyl-L,L-diaminopimelate aminotransferase, EC 2.6.1.-
   2-Oxoglutarate + N-acetyl-LL-2,6-diaminopimelate <-> L-Glutamate + L-2-Acetamido-6-oxopimelate  (cytosol)
   Genes: 47715_._278_._peg_._657 or 47715_._278_._peg_._665

2. Acetyl-CoA:L-2,3,4,5-tetrahydrodipicolinate N2-acetyltransferase, EC 2.3.1.89
   H2O + Acetyl-CoA + tetrahydrodipicolinate <-> CoA + L-2-Acetamido-6-oxopimelate  (cytosol)
   Genes: 47715_._278_._peg_._1830

3. N6-Acetyl-LL-2,6-diaminoheptanedioate amidohydrolase, EC 3.5.1.47
   H2O + N-acetyl-LL-2,6-diaminopimelate <-> Acetate + LL-2,6-Diaminopimelate  (cytosol)
   Genes: 47715_._278_._peg_._1829

4. LL-2,6-Diaminoheptanedioate 2-epimerase, EC 5.1.1.7
   LL-2,6-Diaminopimelate <-> meso-2,6-Diaminopimelate  (cytosol)
   Genes: 47715_._278_._peg_._1833

5. meso-2,6-diaminoheptanedioate carboxy-lyase (L-lysine-forming), EC 4.1.1.20
   H+ + meso-2,6-Diaminopimelate <-> CO2 + L-Lysine  (cytosol)
   Genes: 47715_._278_._peg_._1831

6. UDP-N-acetylmuramoyl-L-alanyl-D-glutamate:(L)-meso-2,6-diaminoheptanedioate gamma-ligase (ADP-forming), EC 6.3.2.13
   ATP + meso-2,6-Diaminopimelate + UDP-N-acetylmuramoyl-L-alanyl-D-glutamate -> ADP + Phosphate + H+ + UDP-N-acetylmuramoyl-L-alanyl-D-gamma-glutamyl-meso-2-6-diaminopimelate  (cytosol)

7. UDP-N-acetylmuramoyl-L-alanyl-D-glutamyl-meso-2,6-diaminoheptanedioate:D-alanyl-D-alanine ligase(ADP-forming), EC 6.3.2.10, 6.3.2.15
   ATP + Ala-Ala + UDP-N-acetylmuramoyl-L-alanyl-D-gamma-glutamyl-meso-2-6-diaminopimelate -> ADP + Phosphate + H+ + UDP-N-acetylmuramoyl-L-alanyl-D-glutamyl-6-carboxy-L-lysyl-D-alanyl- D-alanine  (cytosol)

8. rxn03012, EC 3.5.99.-
   L-2-Amino-6-oxopimelate -> H2O + H+ + tetrahydrodipicolinate  (cytosol)

Genes: 47715_._278_._peg_._657, 47715_._278_._peg_._665, 47715_._278_._peg_._1830, 47715_._278_._peg_._1833, 47715_._278_._peg_._1829, 47715_._278_._peg_._1831